Model Exported from COBRA Toolbox (emilpaulitz/PCM): MetaCyc:L-glutamine degradation I
Organism: an organism or community that the file does not name
4 reactions and 4 genes.

reaction | equation | compartment | EC | gene rule | PMID
R00256_EXP_1: L-glutamine amidohydrolase | H2O, water + Glutamine + 2.9523 prot_G00590 => Glutamate + Ammonia | chloroplast | 1.4.7.1, 2.6.1.85, 6.3.4.2, 6.3.5.5 | ATShahdara_2G27450 | -
R00256_EXP_2: L-glutamine amidohydrolase | H2O, water + Glutamine + 5.08203 prot_G00614 => Glutamate + Ammonia | chloroplast | 1.4.7.1, 2.6.1.85, 6.3.4.2, 6.3.5.5 | ATShahdara_2G39290 | -
R00256_EXP_3: L-glutamine amidohydrolase | H2O, water + Glutamine + 5.05549 prot_G01291 => Glutamate + Ammonia | chloroplast | 1.4.7.1, 2.6.1.85, 6.3.4.2, 6.3.5.5 | ATShahdara_5G12990 | -
R00256_EXP_4: L-glutamine amidohydrolase | H2O, water + Glutamine + 6.92819 prot_G01382 => Glutamate + Ammonia | chloroplast | 1.4.7.1, 2.6.1.85, 6.3.4.2, 6.3.5.5 | ATShahdara_5G52290 | -